Model Exported from COBRA Toolbox (emilpaulitz/PCM): terpenoid backbone biosynthesis, MEP/DOXP pathway
Organism: an organism or community that the file does not name
6 reactions and 13 genes.

- NADP+ + 2-C-Methyl-D-erythritol_4-phosphate <=> NADPH + H+, proton + 1-Deoxy-D-xylulose_5-phosphate in the chloroplast. 1-deoxy-D-xylulose-5-phosphate_isomeroreductase (EC 1.1.1.267), encoded by LOC117904933 or LOC117905066 or lcl_NC_048447.1_prot_XP_034673646.1_456 or lcl_NC_048447.1_prot_XP_034673835.1_447.
- Pyruvate + H+, proton + Glyceraldehyde 3-phosphate => CO2, carbon dioxide + 1-Deoxy-D-xylulose_5-phosphate in the chloroplast. 1-deoxy-D-xylulose-5-phosphate_synthase (EC 2.2.1.7), encoded by LOC117914961 or LOC117917406 or LOC117925298 or LOC117925299 or LOC117925629 or lcl_NC_048435.1_prot_XP_034686383.1_517.
- Cytidine triphosphate + H+, proton + 2-C-Methyl-D-erythritol_4-phosphate <=> Diphosphate, Pyrophosphate + 4-Cytidine_5-diphospho-2-C-methyl-D-erythritol in the chloroplast. 2-C-methyl-D-erythritol 4-phosphate cytidylyltransferase (EC 2.7.7.60), encoded by LOC117926138.
- Adenosine 5-triphosphate + 4-Cytidine_5-diphospho-2-C-methyl-D-erythritol => Adenosine 5-diphosphate + H+, proton + 2-Phospho-4-cytidine_5-diphospho-2-C-methyl-D-erythritol in the chloroplast. CDP-ME_kinase (EC 2.7.1.148), encoded by LOC117916071.
- H+, proton + 2 Reduced ferredoxin + 2-C-Methyl-D-erythritol 2 4-cyclodiphosphate => H2O, water + 2 Oxidized ferredoxin + [PR0101] 1-Hydroxy-2-methyl-2-butenyl_4-diphosphate in the chloroplast. (E)-4-hydroxy-3-methylbut-2-enyl-diphosphate synthase (EC 1.17.7.1), encoded by lcl_NC_048436.1_prot_XP_034688253.1_1580.
- [PR0101] Isopentenyl_diphosphate + Dimethylallyl_diphosphate => Diphosphate, Pyrophosphate + Geranyl_diphosphate in the chloroplast. dimethylallyltranstransferase_d0 (EC 2.5.1.1), no gene assigned.

Genes: LOC117914961, LOC117917406, LOC117925298, LOC117925299, LOC117925629, lcl_NC_048435.1_prot_XP_034686383.1_517, LOC117904933, LOC117905066, lcl_NC_048447.1_prot_XP_034673646.1_456, lcl_NC_048447.1_prot_XP_034673835.1_447, LOC117926138, LOC117916071, lcl_NC_048436.1_prot_XP_034688253.1_1580